Purine synthesis in Bacillus cereus AH187 (F4810/72)
Subsystem of AGORA 1.03 Bacillus cereus AH187 (F4810/72), a genome-scale metabolic model of Bacillus cereus AH187 (F4810/72). It holds 12 reactions and 12 genes.

reaction | equation | compartment | EC | gene rule | PMID
adenylsuccinate lyase | N6-(1,2-Dicarboxyethyl)-AMP <-> AMP + Fumarate | cytosol | 4.3.2.2 | 6666666.58844.peg.612 | -
adenylosuccinate lyase | (S)-2-[5-Amino-1-(5-phospho-D-ribosyl)imidazole-4-carboxamido]succinate <-> 5-Amino-1-(5-Phospho-D-ribosyl)imidazole-4-carboxamide + Fumarate | cytosol | 4.3.2.2 | 6666666.58844.peg.612 | -
Phosphoribosylaminoimidazolecarboxamide Formyltransferase | 10-Formyltetrahydrofolate + 5-Amino-1-(5-Phospho-D-ribosyl)imidazole-4-carboxamide <-> 5-Formamido-1-(5-phospho-D-ribosyl)imidazole-4-carboxamide + 5,6,7,8-Tetrahydrofolate | cytosol | 2.1.2.3 | 6666666.58844.peg.620 | -
IMP Cyclohydrolase | H2O + IMP <-> 5-Formamido-1-(5-phospho-D-ribosyl)imidazole-4-carboxamide | cytosol | 2.1.2.3, 3.5.4.10 | 6666666.58844.peg.620 | -
Glutamine Phosphoribosyldiphosphate Amidotransferase | L-glutamine + H2O + 5-Phospho-alpha-D-ribose 1-diphosphate -> L-glutamate(1-) + Diphosphate + 5-Phospho-beta-D-ribosylamine | cytosol | 2.4.2.14 | 6666666.58844.peg.617 | -
phosphoribosylglycinamide synthetase | ATP + Glycine + 5-Phospho-beta-D-ribosylamine -> ADP + N1-(5-Phospho-D-ribosyl)glycinamide + H+ + phosphate | cytosol | - | 6666666.58844.peg.621 | -
phosphoribosylglycinamide formyltransferase, irreversible | 10-Formyltetrahydrofolate + N1-(5-Phospho-D-ribosyl)glycinamide -> N2-Formyl-N1-(5-phospho-D-ribosyl)glycinamide + H+ + 5,6,7,8-Tetrahydrofolate | cytosol | - | 6666666.58844.peg.619 | -
Phosphoribosylformylglycinamidine Synthase | ATP + N2-Formyl-N1-(5-phospho-D-ribosyl)glycinamide + L-glutamine + H2O -> ADP + 2-(Formamido)-N1-(5-phospho-D-ribosyl)acetamidine + L-glutamate(1-) + H+ + phosphate | cytosol | 6.3.5.3 | 6666666.58844.peg.614 or (6666666.58844.peg.615 and 6666666.58844.peg.616) | -
phosphoribosylaminoimidazole synthase | ATP + 2-(Formamido)-N1-(5-phospho-D-ribosyl)acetamidine -> ADP + 5-amino-1-(5-phospho-D-ribosyl)imidazole + 2 H+ + phosphate | cytosol | 6.3.3.1 | 6666666.58844.peg.618 | -
Phosphoribosylaminoimidazole carboxylase | 5-amino-1-(5-phospho-D-ribosyl)imidazole + ATP + Bicarbonate -> 5-amino-1-(5-phospho-D-ribosyl)imidazole-4-carboxylate + ADP + H+ + phosphate | cytosol | - | 6666666.58844.peg.610 and 6666666.58844.peg.611 | -
phosphoribosylaminoimidazolesuccinocarboxamide synthase | 5-amino-1-(5-phospho-D-ribosyl)imidazole-4-carboxylate + L-aspartate(1-) + ATP -> (S)-2-[5-Amino-1-(5-phospho-D-ribosyl)imidazole-4-carboxamido]succinate + ADP + H+ + phosphate | cytosol | 6.3.2.6 | 6666666.58844.peg.613 | -
GAR transformylase-T | ATP + Formate + N1-(5-Phospho-D-ribosyl)glycinamide -> ADP + N2-Formyl-N1-(5-phospho-D-ribosyl)glycinamide + H+ + phosphate | cytosol | 2.1.2, 2.1.2.- | - | -